One subsystem of Model Exported from COBRA Toolbox (hongzhonglu/yeast_GEM_multi_omics_analysis), a genome-scale metabolic model of Saccharomyces cerevisiae S288C: 161 reactions and 6 genes (part 1 of 2).

reaction | equation | compartment | EC | gene rule | PMID
inositolphosphotransferase (PI (1-16:0, 2-16:1) MIPC-A (C24)) | mannosylinositol phosphorylceramide A (C24) + 1-phosphatidyl-1D-myo-inositol (1-16:0, 2-16:1) => inositol phosphomannosylinositol phosphoceramide A (C24) + diglyceride (1-16:0, 2-16:1) | cytoplasm | - | IPT1 | -
inositolphosphotransferase (PI (1-16:1, 2-16:1) MIPC-A (C24)) | mannosylinositol phosphorylceramide A (C24) + 1-phosphatidyl-1D-myo-inositol (1-16:1, 2-16:1) => inositol phosphomannosylinositol phosphoceramide A (C24) + diglyceride (1-16:1, 2-16:1) | cytoplasm | - | IPT1 | -
inositolphosphotransferase (PI (1-18:0, 2-16:1) MIPC-A (C24)) | mannosylinositol phosphorylceramide A (C24) + 1-phosphatidyl-1D-myo-inositol (1-18:0, 2-16:1) => inositol phosphomannosylinositol phosphoceramide A (C24) + diglyceride (1-18:0, 2-16:1) | cytoplasm | - | IPT1 | -
inositolphosphotransferase (PI (1-18:1, 2-16:1) MIPC-A (C24)) | mannosylinositol phosphorylceramide A (C24) + 1-phosphatidyl-1D-myo-inositol (1-18:1, 2-16:1) => inositol phosphomannosylinositol phosphoceramide A (C24) + diglyceride (1-18:1, 2-16:1) | cytoplasm | - | IPT1 | -
inositolphosphotransferase (PI (1-16:0, 2-18:1) MIPC-A (C24)) | mannosylinositol phosphorylceramide A (C24) + 1-phosphatidyl-1D-myo-inositol (1-16:0, 2-18:1) => inositol phosphomannosylinositol phosphoceramide A (C24) + diglyceride (1-16:0, 2-18:1) | cytoplasm | - | IPT1 | -
inositolphosphotransferase (PI (1-16:1, 2-18:1) MIPC-A (C24)) | mannosylinositol phosphorylceramide A (C24) + 1-phosphatidyl-1D-myo-inositol (1-16:1, 2-18:1) => inositol phosphomannosylinositol phosphoceramide A (C24) + diglyceride (1-16:1, 2-18:1) | cytoplasm | - | IPT1 | -
inositolphosphotransferase (PI (1-18:0, 2-18:1) MIPC-A (C24)) | mannosylinositol phosphorylceramide A (C24) + 1-phosphatidyl-1D-myo-inositol (1-18:0, 2-18:1) => inositol phosphomannosylinositol phosphoceramide A (C24) + diglyceride (1-18:0, 2-18:1) | cytoplasm | - | IPT1 | -
inositolphosphotransferase (PI (1-18:1, 2-18:1) MIPC-A (C24)) | mannosylinositol phosphorylceramide A (C24) + 1-phosphatidyl-1D-myo-inositol (1-18:1, 2-18:1) => inositol phosphomannosylinositol phosphoceramide A (C24) + diglyceride (1-18:1, 2-18:1) | cytoplasm | - | IPT1 | -
inositolphosphotransferase (PI (1-16:0, 2-16:1) MIPC-A (C26)) | mannosylinositol phosphorylceramide A (C26) + 1-phosphatidyl-1D-myo-inositol (1-16:0, 2-16:1) => inositol phosphomannosylinositol phosphoceramide A (C26) + diglyceride (1-16:0, 2-16:1) | cytoplasm | - | IPT1 | -
inositolphosphotransferase (PI (1-16:1, 2-16:1) MIPC-A (C26)) | mannosylinositol phosphorylceramide A (C26) + 1-phosphatidyl-1D-myo-inositol (1-16:1, 2-16:1) => inositol phosphomannosylinositol phosphoceramide A (C26) + diglyceride (1-16:1, 2-16:1) | cytoplasm | - | IPT1 | -
inositolphosphotransferase (PI (1-18:0, 2-16:1) MIPC-A (C26)) | mannosylinositol phosphorylceramide A (C26) + 1-phosphatidyl-1D-myo-inositol (1-18:0, 2-16:1) => inositol phosphomannosylinositol phosphoceramide A (C26) + diglyceride (1-18:0, 2-16:1) | cytoplasm | - | IPT1 | -
inositolphosphotransferase (PI (1-18:1, 2-16:1) MIPC-A (C26)) | mannosylinositol phosphorylceramide A (C26) + 1-phosphatidyl-1D-myo-inositol (1-18:1, 2-16:1) => inositol phosphomannosylinositol phosphoceramide A (C26) + diglyceride (1-18:1, 2-16:1) | cytoplasm | - | IPT1 | -
inositolphosphotransferase (PI (1-16:0, 2-18:1) MIPC-A (C26)) | mannosylinositol phosphorylceramide A (C26) + 1-phosphatidyl-1D-myo-inositol (1-16:0, 2-18:1) => inositol phosphomannosylinositol phosphoceramide A (C26) + diglyceride (1-16:0, 2-18:1) | cytoplasm | - | IPT1 | -
inositolphosphotransferase (PI (1-16:1, 2-18:1) MIPC-A (C26)) | mannosylinositol phosphorylceramide A (C26) + 1-phosphatidyl-1D-myo-inositol (1-16:1, 2-18:1) => inositol phosphomannosylinositol phosphoceramide A (C26) + diglyceride (1-16:1, 2-18:1) | cytoplasm | - | IPT1 | -
inositolphosphotransferase (PI (1-18:0, 2-18:1) MIPC-A (C26)) | mannosylinositol phosphorylceramide A (C26) + 1-phosphatidyl-1D-myo-inositol (1-18:0, 2-18:1) => inositol phosphomannosylinositol phosphoceramide A (C26) + diglyceride (1-18:0, 2-18:1) | cytoplasm | - | IPT1 | -
inositolphosphotransferase (PI (1-18:1, 2-18:1) MIPC-A (C26)) | mannosylinositol phosphorylceramide A (C26) + 1-phosphatidyl-1D-myo-inositol (1-18:1, 2-18:1) => inositol phosphomannosylinositol phosphoceramide A (C26) + diglyceride (1-18:1, 2-18:1) | cytoplasm | - | IPT1 | -
inositolphosphotransferase (PI (1-16:0, 2-16:1) MIPC-B' (C24)) | mannosylinositol phosphorylceramide B' (C24) + 1-phosphatidyl-1D-myo-inositol (1-16:0, 2-16:1) => inositol phosphomannosylinositol phosphoceramide B' (C24) + diglyceride (1-16:0, 2-16:1) | cytoplasm | - | IPT1 | -
inositolphosphotransferase (PI (1-16:1, 2-16:1) MIPC-B' (C24)) | mannosylinositol phosphorylceramide B' (C24) + 1-phosphatidyl-1D-myo-inositol (1-16:1, 2-16:1) => inositol phosphomannosylinositol phosphoceramide B' (C24) + diglyceride (1-16:1, 2-16:1) | cytoplasm | - | IPT1 | -
inositolphosphotransferase (PI (1-18:0, 2-16:1) MIPC-B' (C24)) | mannosylinositol phosphorylceramide B' (C24) + 1-phosphatidyl-1D-myo-inositol (1-18:0, 2-16:1) => inositol phosphomannosylinositol phosphoceramide B' (C24) + diglyceride (1-18:0, 2-16:1) | cytoplasm | - | IPT1 | -
inositolphosphotransferase (PI (1-18:1, 2-16:1) MIPC-B' (C24)) | mannosylinositol phosphorylceramide B' (C24) + 1-phosphatidyl-1D-myo-inositol (1-18:1, 2-16:1) => inositol phosphomannosylinositol phosphoceramide B' (C24) + diglyceride (1-18:1, 2-16:1) | cytoplasm | - | IPT1 | -
inositolphosphotransferase (PI (1-16:0, 2-18:1) MIPC-B' (C24)) | mannosylinositol phosphorylceramide B' (C24) + 1-phosphatidyl-1D-myo-inositol (1-16:0, 2-18:1) => inositol phosphomannosylinositol phosphoceramide B' (C24) + diglyceride (1-16:0, 2-18:1) | cytoplasm | - | IPT1 | -
inositolphosphotransferase (PI (1-16:1, 2-18:1) MIPC-B' (C24)) | mannosylinositol phosphorylceramide B' (C24) + 1-phosphatidyl-1D-myo-inositol (1-16:1, 2-18:1) => inositol phosphomannosylinositol phosphoceramide B' (C24) + diglyceride (1-16:1, 2-18:1) | cytoplasm | - | IPT1 | -
inositolphosphotransferase (PI (1-18:0, 2-18:1) MIPC-B' (C24)) | mannosylinositol phosphorylceramide B' (C24) + 1-phosphatidyl-1D-myo-inositol (1-18:0, 2-18:1) => inositol phosphomannosylinositol phosphoceramide B' (C24) + diglyceride (1-18:0, 2-18:1) | cytoplasm | - | IPT1 | -
inositolphosphotransferase (PI (1-18:1, 2-18:1) MIPC-B' (C24)) | mannosylinositol phosphorylceramide B' (C24) + 1-phosphatidyl-1D-myo-inositol (1-18:1, 2-18:1) => inositol phosphomannosylinositol phosphoceramide B' (C24) + diglyceride (1-18:1, 2-18:1) | cytoplasm | - | IPT1 | -
inositolphosphotransferase (PI (1-16:0, 2-16:1) MIPC-B' (C26)) | mannosylinositol phosphorylceramide B' (C26) + 1-phosphatidyl-1D-myo-inositol (1-16:0, 2-16:1) => inositol phosphomannosylinositol phosphoceramide B' (C26) + diglyceride (1-16:0, 2-16:1) | cytoplasm | - | IPT1 | -
inositolphosphotransferase (PI (1-16:1, 2-16:1) MIPC-B' (C26)) | mannosylinositol phosphorylceramide B' (C26) + 1-phosphatidyl-1D-myo-inositol (1-16:1, 2-16:1) => inositol phosphomannosylinositol phosphoceramide B' (C26) + diglyceride (1-16:1, 2-16:1) | cytoplasm | - | IPT1 | -
inositolphosphotransferase (PI (1-18:0, 2-16:1) MIPC-B' (C26)) | mannosylinositol phosphorylceramide B' (C26) + 1-phosphatidyl-1D-myo-inositol (1-18:0, 2-16:1) => inositol phosphomannosylinositol phosphoceramide B' (C26) + diglyceride (1-18:0, 2-16:1) | cytoplasm | - | IPT1 | -
inositolphosphotransferase (PI (1-18:1, 2-16:1) MIPC-B' (C26)) | mannosylinositol phosphorylceramide B' (C26) + 1-phosphatidyl-1D-myo-inositol (1-18:1, 2-16:1) => inositol phosphomannosylinositol phosphoceramide B' (C26) + diglyceride (1-18:1, 2-16:1) | cytoplasm | - | IPT1 | -
inositolphosphotransferase (PI (1-16:0, 2-18:1) MIPC-B' (C26)) | mannosylinositol phosphorylceramide B' (C26) + 1-phosphatidyl-1D-myo-inositol (1-16:0, 2-18:1) => inositol phosphomannosylinositol phosphoceramide B' (C26) + diglyceride (1-16:0, 2-18:1) | cytoplasm | - | IPT1 | -
inositolphosphotransferase (PI (1-16:1, 2-18:1) MIPC-B' (C26)) | mannosylinositol phosphorylceramide B' (C26) + 1-phosphatidyl-1D-myo-inositol (1-16:1, 2-18:1) => inositol phosphomannosylinositol phosphoceramide B' (C26) + diglyceride (1-16:1, 2-18:1) | cytoplasm | - | IPT1 | -
inositolphosphotransferase (PI (1-18:0, 2-18:1) MIPC-B' (C26)) | mannosylinositol phosphorylceramide B' (C26) + 1-phosphatidyl-1D-myo-inositol (1-18:0, 2-18:1) => inositol phosphomannosylinositol phosphoceramide B' (C26) + diglyceride (1-18:0, 2-18:1) | cytoplasm | - | IPT1 | -
inositolphosphotransferase (PI (1-18:1, 2-18:1) MIPC-B' (C26)) | mannosylinositol phosphorylceramide B' (C26) + 1-phosphatidyl-1D-myo-inositol (1-18:1, 2-18:1) => inositol phosphomannosylinositol phosphoceramide B' (C26) + diglyceride (1-18:1, 2-18:1) | cytoplasm | - | IPT1 | -
inositolphosphotransferase (PI (1-16:0, 2-16:1) MIPC-B (C24)) | mannosylinositol phosphorylceramide B (C24) + 1-phosphatidyl-1D-myo-inositol (1-16:0, 2-16:1) => inositol phosphomannosylinositol phosphoceramide B (C24) + diglyceride (1-16:0, 2-16:1) | cytoplasm | - | IPT1 | -
inositolphosphotransferase (PI (1-16:1, 2-16:1) MIPC-B (C24)) | mannosylinositol phosphorylceramide B (C24) + 1-phosphatidyl-1D-myo-inositol (1-16:1, 2-16:1) => inositol phosphomannosylinositol phosphoceramide B (C24) + diglyceride (1-16:1, 2-16:1) | cytoplasm | - | IPT1 | -
inositolphosphotransferase (PI (1-18:0, 2-16:1) MIPC-B (C24)) | mannosylinositol phosphorylceramide B (C24) + 1-phosphatidyl-1D-myo-inositol (1-18:0, 2-16:1) => inositol phosphomannosylinositol phosphoceramide B (C24) + diglyceride (1-18:0, 2-16:1) | cytoplasm | - | IPT1 | -
inositolphosphotransferase (PI (1-18:1, 2-16:1) MIPC-B (C24)) | mannosylinositol phosphorylceramide B (C24) + 1-phosphatidyl-1D-myo-inositol (1-18:1, 2-16:1) => inositol phosphomannosylinositol phosphoceramide B (C24) + diglyceride (1-18:1, 2-16:1) | cytoplasm | - | IPT1 | -
inositolphosphotransferase (PI (1-16:0, 2-18:1) MIPC-B (C24)) | mannosylinositol phosphorylceramide B (C24) + 1-phosphatidyl-1D-myo-inositol (1-16:0, 2-18:1) => inositol phosphomannosylinositol phosphoceramide B (C24) + diglyceride (1-16:0, 2-18:1) | cytoplasm | - | IPT1 | -
inositolphosphotransferase (PI (1-16:1, 2-18:1) MIPC-B (C24)) | mannosylinositol phosphorylceramide B (C24) + 1-phosphatidyl-1D-myo-inositol (1-16:1, 2-18:1) => inositol phosphomannosylinositol phosphoceramide B (C24) + diglyceride (1-16:1, 2-18:1) | cytoplasm | - | IPT1 | -
inositolphosphotransferase (PI (1-18:0, 2-18:1) MIPC-B (C24)) | mannosylinositol phosphorylceramide B (C24) + 1-phosphatidyl-1D-myo-inositol (1-18:0, 2-18:1) => inositol phosphomannosylinositol phosphoceramide B (C24) + diglyceride (1-18:0, 2-18:1) | cytoplasm | - | IPT1 | -
inositolphosphotransferase (PI (1-18:1, 2-18:1) MIPC-B (C24)) | mannosylinositol phosphorylceramide B (C24) + 1-phosphatidyl-1D-myo-inositol (1-18:1, 2-18:1) => inositol phosphomannosylinositol phosphoceramide B (C24) + diglyceride (1-18:1, 2-18:1) | cytoplasm | - | IPT1 | -
inositolphosphotransferase (PI (1-16:0, 2-16:1) MIPC-B (C26)) | mannosylinositol phosphorylceramide B (C26) + 1-phosphatidyl-1D-myo-inositol (1-16:0, 2-16:1) => inositol phosphomannosylinositol phosphoceramide B (C26) + diglyceride (1-16:0, 2-16:1) | cytoplasm | - | IPT1 | -
inositolphosphotransferase (PI (1-16:1, 2-16:1) MIPC-B (C26)) | mannosylinositol phosphorylceramide B (C26) + 1-phosphatidyl-1D-myo-inositol (1-16:1, 2-16:1) => inositol phosphomannosylinositol phosphoceramide B (C26) + diglyceride (1-16:1, 2-16:1) | cytoplasm | - | IPT1 | -
inositolphosphotransferase (PI (1-18:0, 2-16:1) MIPC-B (C26)) | mannosylinositol phosphorylceramide B (C26) + 1-phosphatidyl-1D-myo-inositol (1-18:0, 2-16:1) => inositol phosphomannosylinositol phosphoceramide B (C26) + diglyceride (1-18:0, 2-16:1) | cytoplasm | - | IPT1 | -
inositolphosphotransferase (PI (1-18:1, 2-16:1) MIPC-B (C26)) | mannosylinositol phosphorylceramide B (C26) + 1-phosphatidyl-1D-myo-inositol (1-18:1, 2-16:1) => inositol phosphomannosylinositol phosphoceramide B (C26) + diglyceride (1-18:1, 2-16:1) | cytoplasm | - | IPT1 | -
inositolphosphotransferase (PI (1-16:0, 2-18:1) MIPC-B (C26)) | mannosylinositol phosphorylceramide B (C26) + 1-phosphatidyl-1D-myo-inositol (1-16:0, 2-18:1) => inositol phosphomannosylinositol phosphoceramide B (C26) + diglyceride (1-16:0, 2-18:1) | cytoplasm | - | IPT1 | -
inositolphosphotransferase (PI (1-16:1, 2-18:1) MIPC-B (C26)) | mannosylinositol phosphorylceramide B (C26) + 1-phosphatidyl-1D-myo-inositol (1-16:1, 2-18:1) => inositol phosphomannosylinositol phosphoceramide B (C26) + diglyceride (1-16:1, 2-18:1) | cytoplasm | - | IPT1 | -
inositolphosphotransferase (PI (1-18:0, 2-18:1) MIPC-B (C26)) | mannosylinositol phosphorylceramide B (C26) + 1-phosphatidyl-1D-myo-inositol (1-18:0, 2-18:1) => inositol phosphomannosylinositol phosphoceramide B (C26) + diglyceride (1-18:0, 2-18:1) | cytoplasm | - | IPT1 | -
inositolphosphotransferase (PI (1-18:1, 2-18:1) MIPC-B (C26)) | mannosylinositol phosphorylceramide B (C26) + 1-phosphatidyl-1D-myo-inositol (1-18:1, 2-18:1) => inositol phosphomannosylinositol phosphoceramide B (C26) + diglyceride (1-18:1, 2-18:1) | cytoplasm | - | IPT1 | -
inositolphosphotransferase (PI (1-16:0, 2-16:1) MIPC-C (C26)) | mannosylinositol phosphorylceramide C (C26) + 1-phosphatidyl-1D-myo-inositol (1-16:0, 2-16:1) => inositol phosphomannosylinositol phosphoceramide C (C26) + diglyceride (1-16:0, 2-16:1) | cytoplasm | - | IPT1 | -
inositolphosphotransferase (PI (1-16:1, 2-16:1) MIPC-C (C26)) | mannosylinositol phosphorylceramide C (C26) + 1-phosphatidyl-1D-myo-inositol (1-16:1, 2-16:1) => inositol phosphomannosylinositol phosphoceramide C (C26) + diglyceride (1-16:1, 2-16:1) | cytoplasm | - | IPT1 | -
inositolphosphotransferase (PI (1-18:0, 2-16:1) MIPC-C (C26)) | mannosylinositol phosphorylceramide C (C26) + 1-phosphatidyl-1D-myo-inositol (1-18:0, 2-16:1) => inositol phosphomannosylinositol phosphoceramide C (C26) + diglyceride (1-18:0, 2-16:1) | cytoplasm | - | IPT1 | -
inositolphosphotransferase (PI (1-18:1, 2-16:1) MIPC-C (C26)) | mannosylinositol phosphorylceramide C (C26) + 1-phosphatidyl-1D-myo-inositol (1-18:1, 2-16:1) => inositol phosphomannosylinositol phosphoceramide C (C26) + diglyceride (1-18:1, 2-16:1) | cytoplasm | - | IPT1 | -
inositolphosphotransferase (PI (1-16:0, 2-18:1) MIPC-C (C26)) | mannosylinositol phosphorylceramide C (C26) + 1-phosphatidyl-1D-myo-inositol (1-16:0, 2-18:1) => inositol phosphomannosylinositol phosphoceramide C (C26) + diglyceride (1-16:0, 2-18:1) | cytoplasm | - | IPT1 | -
inositolphosphotransferase (PI (1-16:1, 2-18:1) MIPC-C (C26)) | mannosylinositol phosphorylceramide C (C26) + 1-phosphatidyl-1D-myo-inositol (1-16:1, 2-18:1) => inositol phosphomannosylinositol phosphoceramide C (C26) + diglyceride (1-16:1, 2-18:1) | cytoplasm | - | IPT1 | -
inositolphosphotransferase (PI (1-18:0, 2-18:1) MIPC-C (C26)) | mannosylinositol phosphorylceramide C (C26) + 1-phosphatidyl-1D-myo-inositol (1-18:0, 2-18:1) => inositol phosphomannosylinositol phosphoceramide C (C26) + diglyceride (1-18:0, 2-18:1) | cytoplasm | - | IPT1 | -
inositolphosphotransferase (PI (1-18:1, 2-18:1) MIPC-C (C26)) | mannosylinositol phosphorylceramide C (C26) + 1-phosphatidyl-1D-myo-inositol (1-18:1, 2-18:1) => inositol phosphomannosylinositol phosphoceramide C (C26) + diglyceride (1-18:1, 2-18:1) | cytoplasm | - | IPT1 | -
inositolphosphotransferase (PI (1-16:0, 2-16:1) MIPC-D (C24)) | mannosylinositol phosphorylceramide D (C24) + 1-phosphatidyl-1D-myo-inositol (1-16:0, 2-16:1) => inositol phosphomannosylinositol phosphoceramide D (C24) + diglyceride (1-16:0, 2-16:1) | cytoplasm | - | IPT1 | -
inositolphosphotransferase (PI (1-16:1, 2-16:1) MIPC-D (C24)) | mannosylinositol phosphorylceramide D (C24) + 1-phosphatidyl-1D-myo-inositol (1-16:1, 2-16:1) => inositol phosphomannosylinositol phosphoceramide D (C24) + diglyceride (1-16:1, 2-16:1) | cytoplasm | - | IPT1 | -
inositolphosphotransferase (PI (1-18:0, 2-16:1) MIPC-D (C24)) | mannosylinositol phosphorylceramide D (C24) + 1-phosphatidyl-1D-myo-inositol (1-18:0, 2-16:1) => inositol phosphomannosylinositol phosphoceramide D (C24) + diglyceride (1-18:0, 2-16:1) | cytoplasm | - | IPT1 | -
inositolphosphotransferase (PI (1-18:1, 2-16:1) MIPC-D (C24)) | mannosylinositol phosphorylceramide D (C24) + 1-phosphatidyl-1D-myo-inositol (1-18:1, 2-16:1) => inositol phosphomannosylinositol phosphoceramide D (C24) + diglyceride (1-18:1, 2-16:1) | cytoplasm | - | IPT1 | -
inositolphosphotransferase (PI (1-16:0, 2-18:1) MIPC-D (C24)) | mannosylinositol phosphorylceramide D (C24) + 1-phosphatidyl-1D-myo-inositol (1-16:0, 2-18:1) => inositol phosphomannosylinositol phosphoceramide D (C24) + diglyceride (1-16:0, 2-18:1) | cytoplasm | - | IPT1 | -
inositolphosphotransferase (PI (1-16:1, 2-18:1) MIPC-D (C24)) | mannosylinositol phosphorylceramide D (C24) + 1-phosphatidyl-1D-myo-inositol (1-16:1, 2-18:1) => inositol phosphomannosylinositol phosphoceramide D (C24) + diglyceride (1-16:1, 2-18:1) | cytoplasm | - | IPT1 | -
inositolphosphotransferase (PI (1-18:0, 2-18:1) MIPC-D (C24)) | mannosylinositol phosphorylceramide D (C24) + 1-phosphatidyl-1D-myo-inositol (1-18:0, 2-18:1) => inositol phosphomannosylinositol phosphoceramide D (C24) + diglyceride (1-18:0, 2-18:1) | cytoplasm | - | IPT1 | -
inositolphosphotransferase (PI (1-18:1, 2-18:1) MIPC-D (C24)) | mannosylinositol phosphorylceramide D (C24) + 1-phosphatidyl-1D-myo-inositol (1-18:1, 2-18:1) => inositol phosphomannosylinositol phosphoceramide D (C24) + diglyceride (1-18:1, 2-18:1) | cytoplasm | - | IPT1 | -
inositolphosphotransferase (PI (1-16:0, 2-16:1) MIPC-D (C26)) | mannosylinositol phosphorylceramide D (C26) + 1-phosphatidyl-1D-myo-inositol (1-16:0, 2-16:1) => inositol phosphomannosylinositol phosphoceramide D (C26) + diglyceride (1-16:0, 2-16:1) | cytoplasm | - | IPT1 | -
inositolphosphotransferase (PI (1-16:1, 2-16:1) MIPC-D (C26)) | mannosylinositol phosphorylceramide D (C26) + 1-phosphatidyl-1D-myo-inositol (1-16:1, 2-16:1) => inositol phosphomannosylinositol phosphoceramide D (C26) + diglyceride (1-16:1, 2-16:1) | cytoplasm | - | IPT1 | -
inositolphosphotransferase (PI (1-18:0, 2-16:1) MIPC-D (C26)) | mannosylinositol phosphorylceramide D (C26) + 1-phosphatidyl-1D-myo-inositol (1-18:0, 2-16:1) => inositol phosphomannosylinositol phosphoceramide D (C26) + diglyceride (1-18:0, 2-16:1) | cytoplasm | - | IPT1 | -
inositolphosphotransferase (PI (1-18:1, 2-16:1) MIPC-D (C26)) | mannosylinositol phosphorylceramide D (C26) + 1-phosphatidyl-1D-myo-inositol (1-18:1, 2-16:1) => inositol phosphomannosylinositol phosphoceramide D (C26) + diglyceride (1-18:1, 2-16:1) | cytoplasm | - | IPT1 | -
inositolphosphotransferase (PI (1-16:0, 2-18:1) MIPC-D (C26)) | mannosylinositol phosphorylceramide D (C26) + 1-phosphatidyl-1D-myo-inositol (1-16:0, 2-18:1) => inositol phosphomannosylinositol phosphoceramide D (C26) + diglyceride (1-16:0, 2-18:1) | cytoplasm | - | IPT1 | -
inositolphosphotransferase (PI (1-16:1, 2-18:1) MIPC-D (C26)) | mannosylinositol phosphorylceramide D (C26) + 1-phosphatidyl-1D-myo-inositol (1-16:1, 2-18:1) => inositol phosphomannosylinositol phosphoceramide D (C26) + diglyceride (1-16:1, 2-18:1) | cytoplasm | - | IPT1 | -
inositolphosphotransferase (PI (1-18:0, 2-18:1) MIPC-D (C26)) | mannosylinositol phosphorylceramide D (C26) + 1-phosphatidyl-1D-myo-inositol (1-18:0, 2-18:1) => inositol phosphomannosylinositol phosphoceramide D (C26) + diglyceride (1-18:0, 2-18:1) | cytoplasm | - | IPT1 | -
inositolphosphotransferase (PI (1-18:1, 2-18:1) MIPC-D (C26)) | mannosylinositol phosphorylceramide D (C26) + 1-phosphatidyl-1D-myo-inositol (1-18:1, 2-18:1) => inositol phosphomannosylinositol phosphoceramide D (C26) + diglyceride (1-18:1, 2-18:1) | cytoplasm | - | IPT1 | -
IPC synthase (PI (1-16:0, 2-16:1) ceramide-1 (C24)) | ceramide-1 (C24) + 1-phosphatidyl-1D-myo-inositol (1-16:0, 2-16:1) => inositol-P-ceramide A (C24) + diglyceride (1-16:0, 2-16:1) | cytoplasm | - | KEI1 and AUR1 | -

Subsystem: Sphingoglycolipid metabolism